Glutamate metabolism in Listeria monocytogenes
Subsystem of Listeria_monocytogenes_SLCC_7179 (opencobra/cobratoolbox), a genome-scale metabolic model of Listeria monocytogenes. It holds 7 reactions and 8 genes.

reaction | equation | compartment | EC | gene rule | PMID
ALATA_D: D-alanine transaminase | 2-Oxoglutarate + D-alanine <=> pyruvate + D-Glutamate | cytosol | 2.6.1.21 | 879090.7.peg.1596 | -
GLUR: glutamate racemase | D-Glutamate <=> L-glutamate(1-) | cytosol | 5.1.1.3 | 879090.7.peg.1209 | -
GLNS: glutamine synthetase | ATP + L-glutamate(1-) + Ammonium => proton + hydrogenphosphate + ADP + L-glutamine | cytosol | 6.3.1.2 | 879090.7.peg.1272 | -
GLUOX: L-Glutamate:NADP+ oxidoreductase (transaminating) | Nicotinamide adenine dinucleotide phosphate + 2 L-glutamate(1-) <=> proton + Nicotinamide adenine dinucleotide phosphate - reduced + 2-Oxoglutarate + L-glutamine | cytosol | - | 879090.7.peg.1708 and 879090.7.peg.1709 | -
GLUDy: glutamate dehydrogenase (NADP) | Water + Nicotinamide adenine dinucleotide phosphate + L-glutamate(1-) <=> proton + Nicotinamide adenine dinucleotide phosphate - reduced + 2-Oxoglutarate + Ammonium | cytosol | 1.4.1.13, 1.4.1.3, 1.4.1.4 | 879090.7.peg.538 | -
GLUSy: glutamate synthase (NADPH) | proton + Nicotinamide adenine dinucleotide phosphate - reduced + 2-Oxoglutarate + L-glutamine => Nicotinamide adenine dinucleotide phosphate + 2 L-glutamate(1-) | cytosol | 1.4.1.13 | 879090.7.peg.1708 and 879090.7.peg.1709 | -
GLUDC: Glutamate Decarboxylase | proton + L-glutamate(1-) => carbon dioxide + 4-Aminobutanoate | cytosol | 4.1.1.15 | 879090.7.peg.2283 or 879090.7.peg.2349 | -